44742.4 (emmamglass/ProbioticsAndWomensHealth): Phenylalanine metabolism
Organism: Desulfovibrio fairfieldensis
9 reactions and 21 genes.
The model file names no subsystems; reactions are grouped by the subsystem or pathway that their identifiers have in BiGG, VMH, KEGG or MetaCyc, so a group may be only a fragment of its pathway.
The model names genes by KEGG entries, such as dex:HWD60_13890. These are probably homologs, not this organism's own genes.

- (3S)-3-Hydroxyadipyl-CoA <=> 5-Carboxy-2-pentenoyl-CoA + H2O in the cytosol. 2,3-Dehydroadipyl-Coa Hydratase (EC 4.2.1.17), encoded by dex:HWD60_13890.
- 2-Phenylacetamide + H2O + H+ <=> PACT + NH3 in the cytosol. 2-phenylacetamide amidohydrolase (EC 3.5.1.4), encoded by lagg:B0E33_10030 or dfi:AXF13_12155 or vei:Veis_0353.
- ATP + CoA + PACT => PPi + AMP + 2 H+ + Phenylacetyl-CoA in the cytosol. Phenylacetate-Coa Ligase (EC 6.2.1.30), encoded by dfi:AXF13_13325 or dfi:AXF13_12555 or dfi:AXF13_05725 or dalk:DSCA_28400 or dba:Dbac_1405 or dfi:AXF13_03470 or dwd:DSCW_47150 or dfi:AXF13_02225.
- 2 Chinone + Phenylacetyl-CoA + H2O <=> Phenylglyoxylyl-CoA + 2 Quinol in the cytosol. phenylacetyl-CoA:quinone oxidoreductase (EC 1.17.5.1), encoded by doe:DENOEST_1290 or azd:CDA09_15515 or shd:SUTH_01623.
- H2O + Phenylglyoxylyl-CoA => Benzoylformate + CoA + H+ in the cytosol. phenylglyoxylyl-CoA hydrolase (EC 3.1.2.25), encoded by doe:DENOEST_1290 or azd:CDA09_15515 or shd:SUTH_01623.
- H2O + Phenylacetyl-CoA => 2-phenylacetate + CoA + H+ in the cytosol. R09840 (EC 3.1.2.-), encoded by dfi:AXF13_08715.
- Phenylpyruvate + L-Glutamate <=> L-Phenylalanine + 2-Oxoglutarate in the cytosol. Phenylalanine Transaminase (EC 2.6.1.1, 2.6.1.5, 2.6.1.57), encoded by dfi:AXF13_10700 or dfi:AXF13_13335 or dfi:AXF13_12630.
- Hippurate + H2O <=> Glycine + Benzoate in the cytosol. N-Benzoylglycine amidohydrolase (EC 3.5.1.32), encoded by rpj:N234_09485.
- NAD + CoA + Acetaldehyde <=> NADH + Acetyl-CoA + H+ in the cytosol. Acetaldehyde Dehydrogenase (Acetylating) (EC 1.2.1.10), encoded by dfi:AXF13_04215.